Tropane, piperidine and pyridine alkaloid biosynthesis in Escherichia coli O9:H4 (strain HS)
Subsystem of Path2Models BMID000000141285, a genome-scale metabolic model of Escherichia coli O9:H4 (strain HS). It holds 7 reactions and 10 genes.
The model assigns no subsystems; reactions are grouped by the KEGG pathway of their KEGG reaction, so a group may be only a fragment of its pathway. Arrows are two-way because the pipeline did not curate directions.

1. L-lysine carboxy-lyase (cadaverine-forming), EC 4.1.1.18
   H(+) + L-lysinium(1+) <=> CO(2) + cadaverine  (intracellular)
   Genes: EcHS_A0188 or EcHS_A4372 or MetaCyc_GHHI_188_MONOMER or MetaCyc_GHHI_4364_MONOMER

2. primary-amine oxidase, EC 1.4.3.21
   H(+) + H2O + dioxygen + cadaverine <=> H(+) + NH4(+) + hydrogen peroxide + 5-aminopentanal  (intracellular)
   Genes: EcHS_A1473

3. primary-amine oxidase, EC 1.4.3.21, 1.4.3.6
   H(+) + NH4(+) + 1-methylpyrrolinium + hydrogen peroxide <=> H(+) + N-methylputrescinium(2+) + dioxygen  (intracellular)
   Genes: EcHS_A1473

4. L-Lysine:NAD+ 6-oxidoreductase (deaminating), EC 1.4.1.18
   H2O + L-lysinium(1+) + NAD(+) <=> H(+) + NADH(2-) + NH4(+) + allysine zwitterion  (intracellular)

5. (S)-2-Amino-6-oxohexanoate hydro-lyase (spontaneous), EC 1.4.1.18
   H(+) + H2O + L-1-piperideine-6-carboxylate <=> allysine zwitterion  (intracellular)

6. L-Phenylalanine:2-oxoglutarate aminotransferase, EC 2.6.1.1, 2.6.1.24, 2.6.1.42, 2.6.1.5, 2.6.1.57, 2.6.1.58, 2.6.1.60, 2.6.1.7, 2.6.1.9
   2-oxoglutarate + L-phenylalanine <=> keto-phenylpyruvate + L-glutamate  (intracellular)
   Genes: EcHS_A4294 or EcHS_A2160 or EcHS_A1036 or MetaCyc_GHHI_4287_MONOMER or MetaCyc_GHHI_1030_MONOMER

7. L-phenylalanine:pyruvate aminotransferase, EC 2.6.1.58
   pyruvate + L-phenylalanine <=> keto-phenylpyruvate + L-alanine zwitterion  (intracellular)
   Genes: EcHS_A1036 or EcHS_A2160 or EcHS_A4294